# Thiamine metabolism - Pseudomonas putida S16
KEGG pathway ppt00730
Organism: Pseudomonas putida S16 (Prokaryotes > Bacteria > other Gammaproteobacteria > Pseudomonas)
Projected from a reference pathway through KEGG orthologs, so not all of it need apply to this organism.
Class: Metabolism > Metabolism of cofactors and vitamins

[Thiamine biosynthesis, prokaryotes, AIR (+ DXP/glycine) => TMP/TPP (module M00895, partly present)]
1. Sulfur-carrier protein => Adenylyl-[sulfur-carrier protein]. Reaction R07459. No gene is listed for this step.
2. Adenylyl-[sulfur-carrier protein] => Thiocarboxy-[sulfur-carrier protein]. [Enzyme]-S-sulfanylcysteine + Adenylyl-[sulfur-carrier protein] + Reduced acceptor <=> AMP + Thiocarboxy-[sulfur-carrier protein] + [Enzyme]-cysteine + Acceptor (R07461, EC 2.8.1.4). Catalysed by tRNA uracil 4-sulfurtransferase: PPS_4892.
3. New starting compound: Glycine => Iminoglycine. Glycine + Oxygen <=> Iminoglycine + Hydrogen peroxide (R07463, EC 1.4.3.19). Catalysed by glycine oxidase: PPS_0612.
4. 1-Deoxy-D-xylulose 5-phosphate + Iminoglycine + Thiocarboxy-[sulfur-carrier protein] => 2-[(2R,5Z)-2-Carboxy-4-methylthiazol-5(2H)-ylidene]ethyl phosphate. 1-Deoxy-D-xylulose 5-phosphate + Iminoglycine + Thiocarboxy-[sulfur-carrier protein] <=> 2-[(2R,5Z)-2-Carboxy-4-methylthiazol-5(2H)-ylidene]ethyl phosphate + Sulfur-carrier protein + 2 H2O (R10247, EC 2.8.1.10). Catalysed by thiazole synthase: PPS_4949.
5. 2-[(2R,5Z)-2-Carboxy-4-methylthiazol-5(2H)-ylidene]ethyl phosphate => 2-(2-Carboxy-4-methylthiazol-5-yl)ethyl phosphate. Reaction R09977. No gene is listed for this step.
6. New starting compound: Aminoimidazole ribotide => 4-Amino-2-methyl-5-(phosphooxymethyl)pyrimidine. Aminoimidazole ribotide + S-Adenosyl-L-methionine <=> 4-Amino-2-methyl-5-(phosphooxymethyl)pyrimidine + 5'-Deoxyadenosine + L-Methionine + Formate + CO (R03472, EC 4.1.99.17). Catalysed by phosphomethylpyrimidine synthase: PPS_4765.
7. 4-Amino-2-methyl-5-(phosphooxymethyl)pyrimidine => 4-Amino-5-hydroxymethyl-2-methylpyrimidine diphosphate. ATP + 4-Amino-2-methyl-5-(phosphooxymethyl)pyrimidine <=> ADP + 4-Amino-5-hydroxymethyl-2-methylpyrimidine diphosphate (R04509, EC 2.7.4.7). Catalysed by hydroxymethylpyrimidine/phosphomethylpyrimidine kinase: PPS_4625.
8. 4-Amino-5-hydroxymethyl-2-methylpyrimidine diphosphate + 2-(2-Carboxy-4-methylthiazol-5-yl)ethyl phosphate => Thiamin monophosphate. 4-Amino-5-hydroxymethyl-2-methylpyrimidine diphosphate + 2-(2-Carboxy-4-methylthiazol-5-yl)ethyl phosphate <=> Thiamin monophosphate + Diphosphate + CO2 (R10712, EC 2.5.1.3). Catalysed by thiamine-phosphate pyrophosphorylase: PPS_4626.
9. Thiamin monophosphate => Thiamin diphosphate. ATP + Thiamin monophosphate <=> ADP + Thiamin diphosphate (R00617, EC 2.7.4.16). Catalysed by thiamine-monophosphate kinase: PPS_0516.

[Thiamine salvage pathway, HMP/HET => TMP (module M00899, partly present)]
1. 5-(2-Hydroxyethyl)-4-methylthiazole => 4-Methyl-5-(2-phosphooxyethyl)thiazole. Reaction R04448. No gene is listed for this step.
2. New starting compound: 4-Amino-5-hydroxymethyl-2-methylpyrimidine => 4-Amino-2-methyl-5-(phosphooxymethyl)pyrimidine. ATP + 4-Amino-5-hydroxymethyl-2-methylpyrimidine <=> ADP + 4-Amino-2-methyl-5-(phosphooxymethyl)pyrimidine (R03471, EC 2.7.1.49). Catalysed by hydroxymethylpyrimidine/phosphomethylpyrimidine kinase: PPS_4625.
3. 4-Amino-2-methyl-5-(phosphooxymethyl)pyrimidine => 4-Amino-5-hydroxymethyl-2-methylpyrimidine diphosphate. Reaction R04509 (PPS_4625), as in step 7 of module M00895.
4. 4-Amino-5-hydroxymethyl-2-methylpyrimidine diphosphate + 4-Methyl-5-(2-phosphooxyethyl)thiazole => Thiamin monophosphate. 4-Amino-5-hydroxymethyl-2-methylpyrimidine diphosphate + 4-Methyl-5-(2-phosphooxyethyl)thiazole <=> Diphosphate + Thiamin monophosphate (R03223, EC 2.5.1.3). Catalysed by thiamine-phosphate pyrophosphorylase: PPS_4626.

[Further reactions]
* Thiamin monophosphate => Thiamine. Thiamin monophosphate + H2O <=> Thiamine + Orthophosphate (R02135, EC 3.1.3.100). Catalysed by ribosome biogenesis GTPase / thiamine phosphate phosphatase: PPS_4746.
* Thiamin diphosphate => Thiamin monophosphate. Thiamin diphosphate + H2O <=> Thiamin monophosphate + Orthophosphate (R00615, EC 3.6.1.-). Catalysed by ribosome biogenesis GTPase / thiamine phosphate phosphatase: PPS_4746.
* Thiamin diphosphate => Thiamin triphosphate. Thiamin diphosphate + ADP <=> Thiamin triphosphate + AMP (R11319, EC 2.7.4.3). Catalysed by adenylate kinase: PPS_1157.
* Thiamine => 4-Amino-5-hydroxymethyl-2-methylpyrimidine + 5-(2-Hydroxyethyl)-4-methylthiazole. Thiamine + H2O <=> 4-Amino-5-hydroxymethyl-2-methylpyrimidine + 5-(2-Hydroxyethyl)-4-methylthiazole + H+ (R02133, EC 3.5.99.2). Catalysed by thiaminase (transcriptional activator TenA): PPS_2741, PPS_2742.
* 4-Amino-5-aminomethyl-2-methylpyrimidine => 4-Amino-5-hydroxymethyl-2-methylpyrimidine. 4-Amino-5-aminomethyl-2-methylpyrimidine + H2O <=> 4-Amino-5-hydroxymethyl-2-methylpyrimidine + Ammonia (R09993, EC 3.5.99.2). Catalysed by thiaminase (transcriptional activator TenA): PPS_2741, PPS_2742.
* D-Glyceraldehyde 3-phosphate + Pyruvate => 1-Deoxy-D-xylulose 5-phosphate. Pyruvate + D-Glyceraldehyde 3-phosphate <=> 1-Deoxy-D-xylulose 5-phosphate + CO2 (R05636, EC 2.2.1.7). Catalysed by 1-deoxy-D-xylulose-5-phosphate synthase: PPS_0522.
* [Enzyme]-cysteine + L-Cysteine => [Enzyme]-S-sulfanylcysteine. [Enzyme]-cysteine + L-Cysteine <=> [Enzyme]-S-sulfanylcysteine + L-Alanine (R07460, EC 2.8.1.7). Catalysed by cysteine desulfurase: PPS_0908, PPS_3282.
